AGORA2 Bacteroides cellulosilyticus CL02T12C19: Transport, periplasmatic (part 2 of 5)
Organism: Bacteroides cellulosilyticus CL02T12C19
965 reactions.

180. Desmethylnoralfentanil Glucuronide (AM6 Glucuronide) diffusion extracellular to periplasm
   Desmethylnoralfentanil Glucuronide (AM6 Glucuronide) [extracellular space] <-> Desmethylnoralfentanil Glucuronide (AM6 Glucuronide) [periplasm]

181. Glucuronate transport in via proton symport Desmethylnoralfentanil Glucuronide (AM6 Glucuronide), periplasmatic
   Desmethylnoralfentanil Glucuronide (AM6 Glucuronide) [periplasm] + H+ [periplasm] -> Desmethylnoralfentanil Glucuronide (AM6 Glucuronide) [cytosol] + H+ [cytosol]

182. beta-glucuronidase reaction product export Desmethylnoralfentanil (AM6), periplasmatic
   Desmethylnoralfentanil (AM6) [cytosol] -> Desmethylnoralfentanil (AM6) [periplasm]

183. Desmethylnoralfentanil (AM6) diffusion extracellular to periplasm
   Desmethylnoralfentanil (AM6) [extracellular space] <-> Desmethylnoralfentanil (AM6) [periplasm]

184. Carboxylamiodarone Glucuronide (M19) diffusion extracellular to periplasm
   Carboxylamiodarone Glucuronide (M19) [extracellular space] <-> Carboxylamiodarone Glucuronide (M19) [periplasm]

185. Glucuronate transport in via proton symport Carboxylamiodarone Glucuronide (M19), periplasmatic
   Carboxylamiodarone Glucuronide (M19) [periplasm] + H+ [periplasm] -> Carboxylamiodarone Glucuronide (M19) [cytosol] + H+ [cytosol]

186. beta-glucuronidase reaction product export Carboxylamiodarone (M12), periplasmatic
   Carboxylamiodarone (M12) [cytosol] -> Carboxylamiodarone (M12) [periplasm]

187. Carboxylamiodarone (M12) diffusion extracellular to periplasm
   Carboxylamiodarone (M12) [extracellular space] <-> Carboxylamiodarone (M12) [periplasm]

188. Amiodarone Glucuronide (M16) diffusion extracellular to periplasm
   Amiodarone Glucuronide (M16) [extracellular space] <-> Amiodarone Glucuronide (M16) [periplasm]

189. Glucuronate transport in via proton symport Amiodarone Glucuronide (M16), periplasmatic
   Amiodarone Glucuronide (M16) [periplasm] + H+ [periplasm] -> Amiodarone Glucuronide (M16) [cytosol] + H+ [cytosol]

190. beta-glucuronidase reaction product export Amiodarone, periplasmatic
   Amiodarone [cytosol] -> Amiodarone [periplasm]

191. Amiodarone diffusion extracellular to periplasm
   Amiodarone [extracellular space] <-> Amiodarone [periplasm]

192. Amantadine M6 Glucuronide diffusion extracellular to periplasm
   Amantadine M6 Glucuronide [extracellular space] <-> Amantadine M6 Glucuronide [periplasm]

193. Glucuronate transport in via proton symport Amantadine M6 Glucuronide, periplasmatic
   Amantadine M6 Glucuronide [periplasm] + H+ [periplasm] -> Amantadine M6 Glucuronide [cytosol] + H+ [cytosol]

194. beta-glucuronidase reaction product export Oxidation Product Of M3 M6, periplasmatic
   Oxidation Product Of M3 M6 [cytosol] -> Oxidation Product Of M3 M6 [periplasm]

195. Oxidation Product Of M3 M6 diffusion extracellular to periplasm
   Oxidation Product Of M3 M6 [extracellular space] <-> Oxidation Product Of M3 M6 [periplasm]

196. 4-Aminobenzoylglycine Glucuronide diffusion extracellular to periplasm
   4-Aminobenzoylglycine Glucuronide [extracellular space] <-> 4-Aminobenzoylglycine Glucuronide [periplasm]

197. Glucuronate transport in via proton symport 4-Aminobenzoylglycine Glucuronide, periplasmatic
   4-Aminobenzoylglycine Glucuronide [periplasm] + H+ [periplasm] -> 4-Aminobenzoylglycine Glucuronide [cytosol] + H+ [cytosol]

198. beta-glucuronidase reaction product export 4-Aminobenzoylglycine, periplasmatic
   4-Aminobenzoylglycine [cytosol] -> 4-Aminobenzoylglycine [periplasm]

199. 4-Aminobenzoylglycine diffusion extracellular to periplasm
   4-Aminobenzoylglycine [extracellular space] <-> 4-Aminobenzoylglycine [periplasm]

200. Amylopectin, 900 repeat units diffusion extracellular to periplasm
   Amylopectin, 900 repeat units [extracellular space] <-> Amylopectin, 900 repeat units [periplasm]

201. amylose (n=300 repeat units, alpha-1,4-glc) diffusion extracellular to periplasm
   amylose (n=300 repeat units, alpha-1,4-glc) [extracellular space] <-> amylose (n=300 repeat units, alpha-1,4-glc) [periplasm]

202. 7-Amino Nitrozepam diffusion extracellular to periplasm
   7-Amino Nitrozepam [extracellular space] <-> 7-Amino Nitrozepam [periplasm]

203. 7-Amino Nitrozepam transport, reversible, hypothetical reaction, periplasmatic
   7-Amino Nitrozepam [periplasm] <-> 7-Amino Nitrozepam [cytosol]

204. Arabinan, polymer of 1,5-a-L-linked arabinofuranose units substituted by 1,3 or 1,2 linked branches, MW ~ 15000 Da (REF: www.meg... <Preview truncated at 128 characters>
   Arabinan [extracellular space] <-> Arabinan [periplasm]

205. Larch arabinogalactan, gal/ara 6:1, small amount of glcur, MW ~ 116000 diffusion extracellular to periplasm
   Larch arabinogalactan [extracellular space] <-> Larch arabinogalactan [periplasm]

206. Arabinoxylan, 30 xyl_D, 18 arab_L, 3 gal, 3 glc_D diffusion extracellular to periplasm
   Arabinoxylan [extracellular space] <-> Arabinoxylan [periplasm]

207. Arabinotriose diffusion extracellular to periplasm
   Arabinotriose [extracellular space] <-> Arabinotriose [periplasm]

208. L-arabinose diffusion extracellular to periplasm
   L-arabinose [extracellular space] <-> L-arabinose [periplasm]

209. L-arabinose transport via ABC system, periplasmatic, EC 3.6.3.17
   L-arabinose [periplasm] + ATP [cytosol] + H2O [cytosol] -> ADP [cytosol] + L-arabinose [cytosol] + H+ [cytosol] + phosphate [cytosol]

210. beta-glucuronidase reaction product export atorvastatin-acid, periplasmatic
   atorvastatin-acid [cytosol] -> atorvastatin-acid [periplasm]

211. atorvastatin-acid diffusion extracellular to periplasm
   atorvastatin-acid [extracellular space] <-> atorvastatin-acid [periplasm]

212. atorvastatin-acyl-glucuronide / G2 diffusion extracellular to periplasm
   atorvastatin-acyl-glucuronide / G2 [extracellular space] <-> atorvastatin-acyl-glucuronide / G2 [periplasm]

213. Glucuronate transport in via proton symport atorvastatin-acyl-glucuronide / G2, periplasmatic
   atorvastatin-acyl-glucuronide / G2 [periplasm] + H+ [periplasm] -> atorvastatin-acyl-glucuronide / G2 [cytosol] + H+ [cytosol]

214. atorvastatin-ether-glucuronide -G1 diffusion extracellular to periplasm
   atorvastatin-ether-glucuronide -G1 [extracellular space] <-> atorvastatin-ether-glucuronide -G1 [periplasm]

215. Glucuronate transport in via proton symport atorvastatin-ether-glucuronide -G1, periplasmatic
   atorvastatin-ether-glucuronide -G1 [periplasm] + H+ [periplasm] -> atorvastatin-ether-glucuronide -G1 [cytosol] + H+ [cytosol]

216. atorvastatin-lactone-ether-glucuronide / G3 diffusion extracellular to periplasm
   atorvastatin-lactone-ether-glucuronide / G3 [extracellular space] <-> atorvastatin-lactone-ether-glucuronide / G3 [periplasm]

217. Glucuronate transport in via proton symport atorvastatin-lactone-ether-glucuronide / G3, periplasmatic
   atorvastatin-lactone-ether-glucuronide / G3 [periplasm] + H+ [periplasm] -> atorvastatin-lactone-ether-glucuronide / G3 [cytosol] + H+ [cytosol]

218. beta-glucuronidase reaction product export atorvastatin-lactone, periplasmatic
   atorvastatin-lactone [cytosol] -> atorvastatin-lactone [periplasm]

219. atorvastatin-lactone diffusion extracellular to periplasm
   atorvastatin-lactone [extracellular space] <-> atorvastatin-lactone [periplasm]

220. beta-glucans diffusion extracellular to periplasm
   beta-glucans [extracellular space] <-> beta-glucans [periplasm]

221. Bis-(P-Hydroxy-Phenyl)-Pyridyl-2-Methane Glucuronide diffusion extracellular to periplasm
   Bis-(P-Hydroxy-Phenyl)-Pyridyl-2-Methane Glucuronide [extracellular space] <-> Bis-(P-Hydroxy-Phenyl)-Pyridyl-2-Methane Glucuronide [periplasm]

222. Glucuronate transport in via proton symport Bis-(P-Hydroxy-Phenyl)-Pyridyl-2-Methane Glucuronide, periplasmatic
   Bis-(P-Hydroxy-Phenyl)-Pyridyl-2-Methane Glucuronide [periplasm] + H+ [periplasm] -> Bis-(P-Hydroxy-Phenyl)-Pyridyl-2-Methane Glucuronide [cytosol] + H+ [cytosol]

223. beta-glucuronidase reaction product export (Bis-(P-Hydroxyphenyl)-Pyridyl-2-Methane, periplasmatic
   (Bis-(P-Hydroxyphenyl)-Pyridyl-2-Methane [cytosol] -> (Bis-(P-Hydroxyphenyl)-Pyridyl-2-Methane [periplasm]

224. (Bis-(P-Hydroxyphenyl)-Pyridyl-2-Methane diffusion extracellular to periplasm
   (Bis-(P-Hydroxyphenyl)-Pyridyl-2-Methane [extracellular space] <-> (Bis-(P-Hydroxyphenyl)-Pyridyl-2-Methane [periplasm]

225. beta-glucuronidase reaction product export BILR 355, periplasmatic
   BILR 355 [cytosol] -> BILR 355 [periplasm]

226. BILR 355 diffusion extracellular to periplasm
   BILR 355 [extracellular space] <-> BILR 355 [periplasm]

227. BILR M10 diffusion extracellular to periplasm
   BILR M10 [extracellular space] <-> BILR M10 [periplasm]

228. Glucuronate transport in via proton symport BILR M10, periplasmatic
   BILR M10 [periplasm] + H+ [periplasm] -> BILR M10 [cytosol] + H+ [cytosol]

229. BILR M12 diffusion extracellular to periplasm
   BILR M12 [extracellular space] <-> BILR M12 [periplasm]

230. Glucuronate transport in via proton symport BILR M12, periplasmatic
   BILR M12 [periplasm] + H+ [periplasm] -> BILR M12 [cytosol] + H+ [cytosol]

231. beta-glucuronidase reaction product export BILR M14, periplasmatic
   BILR M14 [cytosol] -> BILR M14 [periplasm]

232. BILR M14 diffusion extracellular to periplasm
   BILR M14 [extracellular space] <-> BILR M14 [periplasm]

233. BILR M15 diffusion extracellular to periplasm
   BILR M15 [extracellular space] <-> BILR M15 [periplasm]

234. Glucuronate transport in via proton symport BILR M15, periplasmatic
   BILR M15 [periplasm] + H+ [periplasm] -> BILR M15 [cytosol] + H+ [cytosol]

235. BILR M16 diffusion extracellular to periplasm
   BILR M16 [extracellular space] <-> BILR M16 [periplasm]

236. Glucuronate transport in via proton symport BILR M16, periplasmatic
   BILR M16 [periplasm] + H+ [periplasm] -> BILR M16 [cytosol] + H+ [cytosol]

237. beta-glucuronidase reaction product export BILR M7, periplasmatic
   BILR M7 [cytosol] -> BILR M7 [periplasm]

238. BILR M7 diffusion extracellular to periplasm
   BILR M7 [extracellular space] <-> BILR M7 [periplasm]

239. Brivudine diffusion extracellular to periplasm
   Brivudine [extracellular space] <-> Brivudine [periplasm]

240. Brivudine transport in via proton symport, periplasmatic
   Brivudine [periplasm] + H+ [periplasm] -> Brivudine [cytosol] + H+ [cytosol]

241. Bosentan Glucuronide diffusion extracellular to periplasm
   Bosentan Glucuronide [extracellular space] <-> Bosentan Glucuronide [periplasm]

242. Glucuronate transport in via proton symport Bosentan Glucuronide, periplasmatic
   Bosentan Glucuronide [periplasm] + H+ [periplasm] -> Bosentan Glucuronide [cytosol] + H+ [cytosol]

243. beta-glucuronidase reaction product export Bosentan, periplasmatic
   Bosentan [cytosol] -> Bosentan [periplasm]

244. Bosentan diffusion extracellular to periplasm
   Bosentan [extracellular space] <-> Bosentan [periplasm]

245. (E)-5-(2-Bromovinyl)Uracil export, periplasmatic
   (E)-5-(2-Bromovinyl)Uracil [cytosol] -> (E)-5-(2-Bromovinyl)Uracil [periplasm]

246. (E)-5-(2-Bromovinyl)Uracil diffusion extracellular to periplasm
   (E)-5-(2-Bromovinyl)Uracil [extracellular space] <-> (E)-5-(2-Bromovinyl)Uracil [periplasm]

247. Benzoic Acid Glucuronide diffusion extracellular to periplasm
   Benzoic Acid Glucuronide [extracellular space] <-> Benzoic Acid Glucuronide [periplasm]

248. Glucuronate transport in via proton symport Benzoic Acid Glucuronide, periplasmatic
   Benzoic Acid Glucuronide [periplasm] + H+ [periplasm] -> Benzoic Acid Glucuronide [cytosol] + H+ [cytosol]

249. beta-glucuronidase reaction product export Benzoate, periplasmatic
   benzoate [cytosol] -> benzoate [periplasm]

250. benzoate diffusion extracellular to periplasm
   benzoate [extracellular space] <-> benzoate [periplasm]

251. chenodeoxycholate diffusion extracellular to periplasm
   chenodeoxycholate [extracellular space] <-> chenodeoxycholate [periplasm]

252. calcium(2+) diffusion extracellular to periplasm, EC 3.6.3.8
   calcium(2+) [extracellular space] <-> calcium(2+) [periplasm]

253. Calcium transport via proton antiport, irreversible, periplasmatic
   calcium(2+) [periplasm] + H+ [cytosol] -> calcium(2+) [cytosol] + H+ [periplasm]

254. S-carboxy ibuprofen glucuronide diffusion extracellular to periplasm
   S-carboxy ibuprofen glucuronide [extracellular space] <-> S-carboxy ibuprofen glucuronide [periplasm]

255. Glucuronate transport in via proton symport (in),S-carboxy ibuprofen glucuronide, periplasmatic
   S-carboxy ibuprofen glucuronide [periplasm] + H+ [periplasm] -> S-carboxy ibuprofen glucuronide [cytosol] + H+ [cytosol]

256. beta-glucuronidase reaction product export,S-carboxy ibuprofen, periplasmatic
   S-carboxy ibuprofen [cytosol] -> S-carboxy ibuprofen [periplasm]

257. S-carboxy ibuprofen diffusion extracellular to periplasm
   S-carboxy ibuprofen [extracellular space] <-> S-carboxy ibuprofen [periplasm]

258. Cob(I)alamin diffusion extracellular to periplasm
   Cob(I)alamin [extracellular space] <-> Cob(I)alamin [periplasm]

259. Cob(1)alamin transport via ABC system, periplasmatic, EC 3.6.3.33
   ATP [cytosol] + Cob(I)alamin [periplasm] + H2O [cytosol] -> ADP [cytosol] + Cob(I)alamin [cytosol] + H+ [cytosol] + phosphate [cytosol]

260. Cob(II)alamin diffusion extracellular to periplasm
   Cob(II)alamin [extracellular space] <-> Cob(II)alamin [periplasm]

261. Cob(II)alamin transport via ABC system, periplasmatic
   ATP [cytosol] + Cob(II)alamin [periplasm] + H2O [cytosol] -> ADP [cytosol] + Cob(II)alamin [cytosol] + H+ [cytosol] + phosphate [cytosol]

262. Carbamazepine Glucuronide diffusion extracellular to periplasm
   Carbamazepine Glucuronide [extracellular space] <-> Carbamazepine Glucuronide [periplasm]

263. Glucuronate transport in via proton symport Carbamazepine Glucuronide, periplasmatic
   Carbamazepine Glucuronide [periplasm] + H+ [periplasm] -> Carbamazepine Glucuronide [cytosol] + H+ [cytosol]

264. beta-glucuronidase reaction product export Carbamazepine, periplasmatic
   Carbamazepine [cytosol] -> Carbamazepine [periplasm]

265. Carbamazepine diffusion extracellular to periplasm
   Carbamazepine [extracellular space] <-> Carbamazepine [periplasm]

266. cadmium transport out via ABC system, periplasmatic
   ATP [cytosol] + Cadmium [cytosol] + H2O [cytosol] -> ADP [cytosol] + Cadmium [periplasm] + H+ [cytosol] + phosphate [cytosol]

267. cadmium transport out via antiport, reversible, periplasmatic
   Cadmium [cytosol] + H+ [periplasm] + potassium [periplasm] <-> Cadmium [periplasm] + H+ [cytosol] + potassium [cytosol]

268. Cadmium diffusion extracellular to periplasm
   Cadmium [extracellular space] <-> Cadmium [periplasm]

269. potassium transport via uniport reversible (facilitated diffusion), periplasmatic
   potassium [periplasm] <-> potassium [cytosol]

270. potassium proton antiporter irreversible, periplasmatic
   H+ [periplasm] + potassium [cytosol] -> H+ [cytosol] + potassium [periplasm]

271. potassium diffusion extracellular to periplasm
   potassium [extracellular space] <-> potassium [periplasm]

272. ZN2t4, periplasmatic
   H+ [periplasm] + potassium [periplasm] + Zinc [cytosol] <-> H+ [cytosol] + potassium [cytosol] + Zinc [periplasm]

273. Zinc diffusion extracellular to periplasm
   Zinc [extracellular space] <-> Zinc [periplasm]

274. zinc transport via ABC system, periplasmatic, EC 3.6.3.5
   ATP [cytosol] + H2O [cytosol] + Zinc [periplasm] -> ADP [cytosol] + H+ [cytosol] + phosphate [cytosol] + Zinc [cytosol]

275. CD6168 Glucuronide diffusion extracellular to periplasm
   CD6168 Glucuronide [extracellular space] <-> CD6168 Glucuronide [periplasm]

276. Glucuronate transport in via proton symport CD6168 Glucuronide, periplasmatic
   CD6168 Glucuronide [periplasm] + H+ [periplasm] -> CD6168 Glucuronide [cytosol] + H+ [cytosol]

277. beta-glucuronidase reaction product export CD6168, periplasmatic
   CD6168 [cytosol] -> CD6168 [periplasm]

278. CD6168 diffusion extracellular to periplasm
   CD6168 [extracellular space] <-> CD6168 [periplasm]

279. cellobiose diffusion extracellular to periplasm
   cellobiose [extracellular space] <-> cellobiose [periplasm]

280. Cellobiose transport via ATP transporter, periplasmatic
   ATP [cytosol] + cellobiose [periplasm] + H2O [cytosol] -> ADP [cytosol] + cellobiose [cytosol] + H+ [cytosol] + phosphate [cytosol]

281. L-cysteinylglycine diffusion extracellular to periplasm
   L-cysteinylglycine [extracellular space] <-> L-cysteinylglycine [periplasm]

282. L-cysteinylglycine transport via ABC system, periplasmatic
   ATP [cytosol] + L-cysteinylglycine [periplasm] + H2O [cytosol] -> ADP [cytosol] + L-cysteinylglycine [cytosol] + H+ [cytosol] + phosphate [cytosol]

283. Chloramphenicol 3-Glucuronide diffusion extracellular to periplasm
   Chloramphenicol 3-Glucuronide [extracellular space] <-> Chloramphenicol 3-Glucuronide [periplasm]

284. Glucuronate transport in via proton symport Chloramphenicol 3-Glucuronide, periplasmatic
   Chloramphenicol 3-Glucuronide [periplasm] + H+ [periplasm] -> Chloramphenicol 3-Glucuronide [cytosol] + H+ [cytosol]

285. Chloramphenicol diffusion extracellular to periplasm
   Chloramphenicol [extracellular space] <-> Chloramphenicol [periplasm]

286. Chloramphenicol transport, reversible, hypothetical reaction, periplasmatic
   Chloramphenicol [periplasm] <-> Chloramphenicol [cytosol]

287. beta-glucuronidase reaction product export Chloramphenicol, periplasmatic
   Chloramphenicol [cytosol] -> Chloramphenicol [periplasm]

288. Cholate diffusion extracellular to periplasm
   Cholate [extracellular space] <-> Cholate [periplasm]

289. Carboxycelecoxib Glucuronide diffusion extracellular to periplasm
   Carboxycelecoxib Glucuronide [extracellular space] <-> Carboxycelecoxib Glucuronide [periplasm]

290. Glucuronate transport in via proton symport Carboxycelecoxib Glucuronide, periplasmatic
   Carboxycelecoxib Glucuronide [periplasm] + H+ [periplasm] -> Carboxycelecoxib Glucuronide [cytosol] + H+ [cytosol]

291. beta-glucuronidase reaction product export Carboxycelecoxib, periplasmatic
   Carboxycelecoxib [cytosol] -> Carboxycelecoxib [periplasm]

292. Carboxycelecoxib diffusion extracellular to periplasm
   Carboxycelecoxib [extracellular space] <-> Carboxycelecoxib [periplasm]

293. Celecoxib Glucuronide diffusion extracellular to periplasm
   Celecoxib Glucuronide [extracellular space] <-> Celecoxib Glucuronide [periplasm]

294. Glucuronate transport in via proton symport Celecoxib Glucuronide, periplasmatic
   Celecoxib Glucuronide [periplasm] + H+ [periplasm] -> Celecoxib Glucuronide [cytosol] + H+ [cytosol]

295. beta-glucuronidase reaction product export Celecoxib, periplasmatic
   Celecoxib [cytosol] -> Celecoxib [periplasm]

296. Celecoxib diffusion extracellular to periplasm
   Celecoxib [extracellular space] <-> Celecoxib [periplasm]

297. beta-glucuronidase reaction product export Clopidogrel Carboxylic Acid, periplasmatic
   Clopidogrel Carboxylic Acid [cytosol] -> Clopidogrel Carboxylic Acid [periplasm]

298. Clopidogrel Carboxylic Acid diffusion extracellular to periplasm
   Clopidogrel Carboxylic Acid [extracellular space] <-> Clopidogrel Carboxylic Acid [periplasm]

299. Clopidogrel Acyl-Beta-D-Glucuronide diffusion extracellular to periplasm
   Clopidogrel Acyl-Beta-D-Glucuronide [extracellular space] <-> Clopidogrel Acyl-Beta-D-Glucuronide [periplasm]

300. Glucuronate transport in via proton symport Clopidogrel Acyl-Beta-D-Glucuronide, periplasmatic
   Clopidogrel Acyl-Beta-D-Glucuronide [periplasm] + H+ [periplasm] -> Clopidogrel Acyl-Beta-D-Glucuronide [cytosol] + H+ [cytosol]

301. Chloride diffusion extracellular to periplasm
   Chloride [extracellular space] <-> Chloride [periplasm]

302. Major Facilitator(MFS) TCDB:2.A.1.14.6, periplasmatic
   Chloride [periplasm] <-> Chloride [cytosol]

303. carbon dioxide diffusion extracellular to periplasm
   CO2 [extracellular space] <-> CO2 [periplasm]

304. CO2 Transporter via Diffusion, periplasmatic
   CO2 [periplasm] <-> CO2 [cytosol]

305. Co2+ diffusion extracellular to periplasm
   Co2+ [extracellular space] <-> Co2+ [periplasm]

306. cobalt transport in/out via permease (no H+), periplasmatic
   Co2+ [cytosol] <-> Co2+ [periplasm]

307. chromate transport out via proton antiport, periplasmatic
   chromate [cytosol] + H+ [periplasm] <-> chromate [periplasm] + H+ [cytosol]

308. chromate diffusion extracellular to periplasm
   chromate [extracellular space] <-> chromate [periplasm]

309. beta-glucuronidase reaction product export cerivastatin-M1, periplasmatic
   cerivastatin-M1 [cytosol] -> cerivastatin-M1 [periplasm]

310. cerivastatin-M1 diffusion extracellular to periplasm
   cerivastatin-M1 [extracellular space] <-> cerivastatin-M1 [periplasm]

311. beta-glucuronidase reaction product export cerivastatin-M23, periplasmatic
   cerivastatin-M23 [cytosol] -> cerivastatin-M23 [periplasm]

312. cerivastatin-M23 diffusion extracellular to periplasm
   cerivastatin-M23 [extracellular space] <-> cerivastatin-M23 [periplasm]

313. Not degradable product CSABCPASE_A/B, Gal4S-Gal-Xyl-L-Ser-protein diffusion extracellular to periplasm
   Not degradable product CSABCPASE_A/B, Gal4S-Gal-Xyl-L-Ser-protein [extracellular space] <-> Not degradable product CSABCPASE_A/B, Gal4S-Gal-Xyl-L-Ser-protein [periplasm]

314. Dimer GalNAc4S-GlcA diffusion extracellular to periplasm
   Dimer GalNAc4S-GlcA [extracellular space] <-> Dimer GalNAc4S-GlcA [periplasm]

315. chondroitin sulfate A (GalNAc4S-GlcA) proteoglycan diffusion extracellular to periplasm
   chondroitin sulfate A (GalNAc4S-GlcA) proteoglycan [extracellular space] <-> chondroitin sulfate A (GalNAc4S-GlcA) proteoglycan [periplasm]

316. Dimer GalNAc4S-IdoA2S diffusion extracellular to periplasm
   Dimer GalNAc4S-IdoA2S [extracellular space] <-> Dimer GalNAc4S-IdoA2S [periplasm]

317. chondroitin sulfate B / dermatan sulfate (IdoA2S-GalNAc4S) proteoglycan diffusion extracellular to periplasm
   chondroitin sulfate B / dermatan sulfate (IdoA2S-GalNAc4S) proteoglycan [extracellular space] <-> chondroitin sulfate B / dermatan sulfate (IdoA2S-GalNAc4S) proteoglycan [periplasm]

318. Dimer GalNAc6S-GlcA diffusion extracellular to periplasm
   Dimer GalNAc6S-GlcA [extracellular space] <-> Dimer GalNAc6S-GlcA [periplasm]

319. Not degradable product CSABCPASE_C, Gal6S-Gal-Xyl-L-Ser-protein diffusion extracellular to periplasm
   Not degradable product CSABCPASE_C, Gal6S-Gal-Xyl-L-Ser-protein [extracellular space] <-> Not degradable product CSABCPASE_C, Gal6S-Gal-Xyl-L-Ser-protein [periplasm]

320. chondroitin sulfate C (GalNAc6S-GlcA) proteoglycan diffusion extracellular to periplasm
   chondroitin sulfate C (GalNAc6S-GlcA) proteoglycan [extracellular space] <-> chondroitin sulfate C (GalNAc6S-GlcA) proteoglycan [periplasm]

321. Cu2+ diffusion extracellular to periplasm
   Cu2+ [extracellular space] <-> Cu2+ [periplasm]

322. Copper transport via ABC system, periplasmatic
   ATP [cytosol] + Cu2+ [periplasm] + H2O [cytosol] -> ADP [cytosol] + Cu2+ [cytosol] + H+ [cytosol] + phosphate [cytosol]

323. Copper export via ATPase, periplasmatic
   ATP [cytosol] + Cu2+ [cytosol] + H2O [cytosol] -> ADP [cytosol] + Cu2+ [periplasm] + H+ [cytosol] + phosphate [cytosol]

324. cerivastatin-M1-glucuronide diffusion extracellular to periplasm
   cerivastatin-M1-glucuronide [extracellular space] <-> cerivastatin-M1-glucuronide [periplasm]

325. Glucuronate transport in via proton symport cerivastatin-M1-glucuronide, periplasmatic
   cerivastatin-M1-glucuronide [periplasm] + H+ [periplasm] -> cerivastatin-M1-glucuronide [cytosol] + H+ [cytosol]

326. cerivastatin-M23-glucuronide diffusion extracellular to periplasm
   cerivastatin-M23-glucuronide [extracellular space] <-> cerivastatin-M23-glucuronide [periplasm]

327. Glucuronate transport in via proton symport cerivastatin-M23-glucuronide, periplasmatic
   cerivastatin-M23-glucuronide [periplasm] + H+ [periplasm] -> cerivastatin-M23-glucuronide [cytosol] + H+ [cytosol]

328. Cytidine diffusion extracellular to periplasm
   Cytidine [extracellular space] <-> Cytidine [periplasm]

329. Cytidine Transport in via Proton Symport, Reversible, periplasmatic
   Cytidine [periplasm] + H+ [periplasm] <-> Cytidine [cytosol] + H+ [cytosol]

330. Clonazepam diffusion extracellular to periplasm
   Clonazepam [extracellular space] <-> Clonazepam [periplasm]

331. Clonazepam transport, reversible, hypothetical reaction, periplasmatic
   Clonazepam [periplasm] <-> Clonazepam [cytosol]

332. Deaminated Amiodarone Glucuronide (M14) diffusion extracellular to periplasm
   Deaminated Amiodarone Glucuronide (M14) [extracellular space] <-> Deaminated Amiodarone Glucuronide (M14) [periplasm]

333. Glucuronate transport in via proton symport Deaminated Amiodarone Glucuronide (M14), periplasmatic
   Deaminated Amiodarone Glucuronide (M14) [periplasm] + H+ [periplasm] -> Deaminated Amiodarone Glucuronide (M14) [cytosol] + H+ [cytosol]

334. beta-glucuronidase reaction product export Deaminated Amiodarone (M5), periplasmatic
   Deaminated Amiodarone (M5) [cytosol] -> Deaminated Amiodarone (M5) [periplasm]

335. Deaminated Amiodarone (M5) diffusion extracellular to periplasm
   Deaminated Amiodarone (M5) [extracellular space] <-> Deaminated Amiodarone (M5) [periplasm]

336. 2-deoxyadenosine diffusion extracellular to periplasm
   2-deoxyadenosine [extracellular space] <-> 2-deoxyadenosine [periplasm]

337. deoxyadenosine transport in via proton symport reversible, periplasmatic
   2-deoxyadenosine [periplasm] + H+ [periplasm] <-> 2-deoxyadenosine [cytosol] + H+ [cytosol]

338. Diclofenac Acyl Glucuronide diffusion extracellular to periplasm
   Diclofenac Acyl Glucuronide [extracellular space] <-> Diclofenac Acyl Glucuronide [periplasm]

339. Glucuronate transport in via proton symport Diclofenac Acyl Glucuronide, periplasmatic
   Diclofenac Acyl Glucuronide [periplasm] + H+ [periplasm] -> Diclofenac Acyl Glucuronide [cytosol] + H+ [cytosol]

340. beta-glucuronidase reaction product export Diclofenac, periplasmatic
   Diclofenac [cytosol] -> Diclofenac [periplasm]

341. Diclofenac diffusion extracellular to periplasm
   Diclofenac [extracellular space] <-> Diclofenac [periplasm]

342. deoxycholic acid diffusion extracellular to periplasm
   deoxycholic acid [extracellular space] <-> deoxycholic acid [periplasm]

343. Deoxycytidine diffusion extracellular to periplasm
   Deoxycytidine [extracellular space] <-> Deoxycytidine [periplasm]

344. deoxycytidine transport in via proton symport reversible, periplasmatic
   Deoxycytidine [periplasm] + H+ [periplasm] <-> Deoxycytidine [cytosol] + H+ [cytosol]

345. Di-N-Desethylamiodarone Glucuronide Conjugate (DDEA_Glc)  diffusion extracellular to periplasm
   Di-N-Desethylamiodarone Glucuronide Conjugate (DDEA_Glc) [extracellular space] <-> Di-N-Desethylamiodarone Glucuronide Conjugate (DDEA_Glc) [periplasm]

346. Glucuronate transport in via proton symport Di-N-Desethylamiodarone Glucuronide Conjugate (DDEA_Glc), periplasmatic
   Di-N-Desethylamiodarone Glucuronide Conjugate (DDEA_Glc) [periplasm] + H+ [periplasm] -> Di-N-Desethylamiodarone Glucuronide Conjugate (DDEA_Glc) [cytosol] + H+ [cytosol]

347. beta-glucuronidase reaction product export Di-N-Desethylamiodarone (DDEA), periplasmatic
   Di-N-Desethylamiodarone (DDEA) [cytosol] -> Di-N-Desethylamiodarone (DDEA) [periplasm]

348. Di-N-Desethylamiodarone (DDEA)  diffusion extracellular to periplasm
   Di-N-Desethylamiodarone (DDEA) [extracellular space] <-> Di-N-Desethylamiodarone (DDEA) [periplasm]

349. Desmethylastemozole Glucuronide diffusion extracellular to periplasm
   Desmethylastemozole Glucuronide [extracellular space] <-> Desmethylastemozole Glucuronide [periplasm]

350. Glucuronate transport in via proton symport Desmethylastemozole Glucuronide, periplasmatic
   Desmethylastemozole Glucuronide [periplasm] + H+ [periplasm] -> Desmethylastemozole Glucuronide [cytosol] + H+ [cytosol]

351. beta-glucuronidase reaction product export Desmethylastemizole, periplasmatic
   Desmethylastemizole [cytosol] -> Desmethylastemizole [periplasm]

352. Desmethylastemizole diffusion extracellular to periplasm
   Desmethylastemizole [extracellular space] <-> Desmethylastemizole [periplasm]

353. Dextran 40, 1,6-alpha-D-Glucan diffusion extracellular to periplasm
   Dextran 40, 1,6-alpha-D-Glucan [extracellular space] <-> Dextran 40, 1,6-alpha-D-Glucan [periplasm]

354. Gemcitabine diffusion extracellular to periplasm
   Gemcitabine [extracellular space] <-> Gemcitabine [periplasm]

355. Gemcitabine (2,2-difluorodeoxycytidine) Purine nucleoside ABC transporter, periplasmatic
   ATP [cytosol] + Gemcitabine [periplasm] + H2O [cytosol] -> ADP [cytosol] + Gemcitabine [cytosol] + H+ [cytosol] + phosphate [cytosol]

356. 2,2-Difluorodeoxyuridine export, periplasmatic
   2,2-Difluorodeoxyuridine [cytosol] -> 2,2-Difluorodeoxyuridine [periplasm]

357. 2,2-Difluorodeoxyuridine diffusion extracellular to periplasm
   2,2-Difluorodeoxyuridine [extracellular space] <-> 2,2-Difluorodeoxyuridine [periplasm]

358. glycochenodeoxycholate diffusion extracellular to periplasm
   glycochenodeoxycholate [extracellular space] <-> glycochenodeoxycholate [periplasm]

359. Deoxyguanosine diffusion extracellular to periplasm
   Deoxyguanosine [extracellular space] <-> Deoxyguanosine [periplasm]

360. deoxyguanosine transport in via proton symport, periplasmatic
   Deoxyguanosine [periplasm] + H+ [periplasm] -> Deoxyguanosine [cytosol] + H+ [cytosol]

361. 1,4-Dihydroxy-2-naphthoate diffusion extracellular to periplasm
   1,4-Dihydroxy-2-naphthoate [extracellular space] <-> 1,4-Dihydroxy-2-naphthoate [periplasm]

362. Transport of 1,4-Dihydroxy-2-naphthoate, hypothetical reaction, periplasmatic
   1,4-Dihydroxy-2-naphthoate [periplasm] <-> 1,4-Dihydroxy-2-naphthoate [cytosol]

363. Digoxin 16-Glucuronide diffusion extracellular to periplasm
   Digoxin 16-Glucuronide [extracellular space] <-> Digoxin 16-Glucuronide [periplasm]

364. Glucuronate transport in via proton symport Digoxin 16-Glucuronide, periplasmatic
   Digoxin 16-Glucuronide [periplasm] + H+ [periplasm] -> Digoxin 16-Glucuronide [cytosol] + H+ [cytosol]

365. beta-glucuronidase reaction product export Digoxin, periplasmatic
   Digoxin [cytosol] -> Digoxin [periplasm]

366. Digoxin diffusion extracellular to periplasm
   Digoxin [extracellular space] <-> Digoxin [periplasm]

367. Deoxyinosine diffusion extracellular to periplasm
   Deoxyinosine [extracellular space] <-> Deoxyinosine [periplasm]

368. deoxyinosine transport in via proton symport, periplasmatic
   Deoxyinosine [periplasm] + H+ [periplasm] -> Deoxyinosine [cytosol] + H+ [cytosol]

369. Deleobuvir Glucuronide diffusion extracellular to periplasm
   Deleobuvir Glucuronide [extracellular space] <-> Deleobuvir Glucuronide [periplasm]

370. Glucuronate transport in via proton symport Deleobuvir Glucuronide, periplasmatic
   Deleobuvir Glucuronide [periplasm] + H+ [periplasm] -> Deleobuvir Glucuronide [cytosol] + H+ [cytosol]

371. beta-glucuronidase reaction product export Deleobuvir, periplasmatic
   Deleobuvir [cytosol] -> Deleobuvir [periplasm]

372. Deleobuvir diffusion extracellular to periplasm
   Deleobuvir [extracellular space] <-> Deleobuvir [periplasm]

373. beta-glucuronidase reaction product export 5-O-Desmethyl Donepezil, periplasmatic
   5-O-Desmethyl Donepezil [cytosol] -> 5-O-Desmethyl Donepezil [periplasm]

374. 5-O-Desmethyl Donepezil diffusion extracellular to periplasm
   5-O-Desmethyl Donepezil [extracellular space] <-> 5-O-Desmethyl Donepezil [periplasm]

375. beta-glucuronidase reaction product export 6-O-Desmethyldonepezil, periplasmatic
   6-O-Desmethyldonepezil [cytosol] -> 6-O-Desmethyldonepezil [periplasm]

376. 6-O-Desmethyldonepezil diffusion extracellular to periplasm
   6-O-Desmethyldonepezil [extracellular space] <-> 6-O-Desmethyldonepezil [periplasm]

377. Donepezil Metabolite M11 diffusion extracellular to periplasm
   Donepezil Metabolite M11 [extracellular space] <-> Donepezil Metabolite M11 [periplasm]

378. Glucuronate transport in via proton symport Donepezil Metabolite M11, periplasmatic
   Donepezil Metabolite M11 [periplasm] + H+ [periplasm] -> Donepezil Metabolite M11 [cytosol] + H+ [cytosol]

379. Donepezil Metabolite M12 diffusion extracellular to periplasm
   Donepezil Metabolite M12 [extracellular space] <-> Donepezil Metabolite M12 [periplasm]

380. Glucuronate transport in via proton symport Donepezil Metabolite M12, periplasmatic
   Donepezil Metabolite M12 [periplasm] + H+ [periplasm] -> Donepezil Metabolite M12 [cytosol] + H+ [cytosol]

381. Donepezil Metabolite M13 diffusion extracellular to periplasm
   Donepezil Metabolite M13 [extracellular space] <-> Donepezil Metabolite M13 [periplasm]